Mergem of Model Exported from COBRA Toolbox translated to bigg (mergem v1.1.0) (felipeg210303/GEMcompare): Membrane Lipid Metabolism
Organism: an organism or community that the file does not name
5 reactions and 5 genes.
The model file names no subsystems; reactions are grouped by the subsystem or pathway that their identifiers have in BiGG, VMH, KEGG or MetaCyc, so a group may be only a fragment of its pathway.

reaction | equation | compartment | EC | gene rule | PMID
acetyl CoA C acyltransferase hexanoyl CoA | Acetyl_CoA + Hexanoyl_CoA ⇌ 3 Oxooctanoyl CoA + Coenzyme_A | cytoplasm | 2.3.1.9 | BG14023 | -
acetyl CoA C acyltransferase decanoyl CoA | Acetyl_CoA + Decanoyl_CoA ⇌ 3 Oxododecanoyl CoA + Coenzyme_A | cytoplasm | 2.3.1.9 | BG14023 | -
3 hydroxyacyl CoA dehydratase 3 hydroxyoctanoyl CoA | S 3 Hydroxyoctanoyl CoA ⇌ H2O + trans Oct 2 enoyl CoA | cytoplasm | 4.2.1.17, 4.2.1.74 | BG13457 or BG12331 | -
3 hydroxyacyl CoA dehydrogenase acetoacetyl CoA | Acetoacetyl_CoA + H + Nicotinamide adenine dinucleotide reduced ⇌ S 3 Hydroxybutyryl CoA + NAD+ | cytoplasm | 1.1.1.35 | BG14024 or BG11320 | -
3 hydroxyacyl CoA dehydrogenase 3 oxohexanoyl CoA | 3 Oxohexanoyl CoA + H + Nicotinamide adenine dinucleotide reduced ⇌ S 3 Hydroxyhexanoyl CoA + NAD+ | cytoplasm | 1.1.1.211, 1.1.1.35 | BG14024 | -